The Consensus Genome-Scale Metabolic Model of Yeast (hongzhonglu/digital_cell_course): Arginine biosynthesis
Organism: Saccharomyces cerevisiae S288C
8 reactions and 7 genes.

1. acetylglutamate kinase (r_0115), EC 1.2.1.38, 2.7.2.8
   ATP + N-acetyl-L-glutamate -> ADP + N-acetyl-L-gamma-glutamyl phosphate  (mitochondrion)
   Genes: ARG56
   KEGG R02649; MetaNetX MNXR95256

2. N-acetyl-g-glutamyl-phosphate reductase (r_0759), EC 1.2.1.38, 2.7.2.8
   H+ + N-acetyl-L-gamma-glutamyl phosphate + NADPH -> 2-acetamido-5-oxopentanoate + NADP(+) + phosphate  (mitochondrion)
   Genes: ARG56
   KEGG R03443; MetaNetX MNXR95530

3. acteylornithine transaminase (r_0118), EC 2.6.1.11
   2-acetamido-5-oxopentanoate + L-glutamate -> 2-oxoglutarate + N(2)-acetyl-L-ornithine  (mitochondrion)
   Genes: ARG8
   KEGG R02283; MetaNetX MNXR95388

4. ornithine transacetylase (r_0818), EC 2.3.1.1, 2.3.1.35
   L-glutamate + N(2)-acetyl-L-ornithine -> N-acetyl-L-glutamate + ornithine  (mitochondrion)
   Genes: ARG7
   KEGG R02282; MetaNetX MNXR102221

5. arginase (r_0206), EC 3.5.3.1
   H2O + L-arginine -> ornithine + urea  (cytoplasm)
   Genes: CAR1
   KEGG R00551; MetaNetX MNXR95945

6. ornithine carbamoyltransferase (r_0816), EC 2.1.3.3
   carbamoyl phosphate + ornithine -> H+ + L-citrulline + phosphate  (cytoplasm)
   Genes: ARG3
   KEGG R01398; MetaNetX MNXR102137

7. argininosuccinate synthase (r_0208), EC 6.3.4.5
   ATP + L-aspartate + L-citrulline <-> (N(omega)-L-arginino)succinic acid + AMP + diphosphate + H+  (cytoplasm)
   Genes: ARG1
   Evidence: PMID 35347
   KEGG R01954; MetaNetX MNXR138060
   Note: MetaNetX ID curated (PR #220)

8. argininosuccinate lyase (r_0207), EC 4.3.2.1
   (N(omega)-L-arginino)succinic acid <-> fumarate + L-arginine  (cytoplasm)
   Genes: ARG4
   KEGG R01086; MetaNetX MNXR138059
   Note: MetaNetX ID curated (PR #220)

Genes: ARG56, ARG8, CAR1, ARG4, ARG1, ARG3, ARG7